One subsystem of KBase model GCF_000444995.1, a genome-scale metabolic model of Paracoccus aminophilus JCM 7686: 11 reactions and 11 genes.
The model file names no subsystems; reactions are grouped by the subsystem or pathway that their identifiers have in BiGG, VMH, KEGG or MetaCyc, so a group may be only a fragment of its pathway.

1. (S)-malate:NAD+ oxidoreductase, EC 1.1.1.299, 1.1.1.37
   NAD + L-Malate <-> NADH + Oxaloacetate + H+  (cytosol)
   Genes: JCM7686_RS13000

2. acetyl-CoA:oxaloacetate C-acetyltransferase (thioester-hydrolysing), EC 2.3.3.1, 2.3.3.16, 2.3.3.3
   H2O + Acetyl-CoA + Oxaloacetate -> CoA + H+ + Citrate  (cytosol)
   Genes: JCM7686_RS11780

3. citrate hydro-lyase (cis-aconitate-forming), EC 4.2.1.3, 4.2.1.4
   Citrate <-> H2O + cis-Aconitate  (cytosol)
   Genes: JCM7686_RS04550

4. isocitrate hydro-lyase (cis-aconitate-forming), EC 4.2.1.3
   Isocitrate <-> H2O + cis-Aconitate  (cytosol)
   Genes: JCM7686_RS04550

5. Succinate:CoA ligase (ADP-forming), EC 6.2.1.5
   ATP + CoA + Succinate <-> ADP + Phosphate + Succinyl-CoA  (cytosol)
   Genes: JCM7686_RS13955 and JCM7686_RS13010 and JCM7686_RS13960 and JCM7686_RS13020

6. succinyl-CoA:enzyme N6-(dihydrolipoyl)lysine S-succinyltransferase, EC 2.3.1.61
   Succinyl-CoA + Dihydrolipoamide <-> CoA + S-Succinyldihydrolipoamide  (cytosol)
   Genes: JCM7686_RS13035

7. 3-Carboxy-1-hydroxypropyl-ThPP:lipoamde, EC 1.2.4.2
   Lipoamide + 3-Carboxy-1-hydroxypropyl-ThPP <-> TPP + S-Succinyldihydrolipoamide  (cytosol)
   Genes: JCM7686_RS13030

8. 2-Oxoglutarate:Thiamin diphosphate 2-oxidoreductase(decarboxylating, EC 1.2.4.2
   2-Oxoglutarate + TPP + H+ -> CO2 + 3-Carboxy-1-hydroxypropyl-ThPP  (cytosol)
   Genes: JCM7686_RS13030

9. (S)-malate hydro-lyase (fumarate-forming), EC 4.2.1.2
   L-Malate <-> H2O + Fumarate  (cytosol)
   Genes: JCM7686_RS04185

10. Isocitrate:NADP+ oxidoreductase (decarboxylating), EC 1.1.1.42
   NADP + Isocitrate <-> NADPH + H+ + Oxalosuccinate  (cytosol)
   Genes: JCM7686_RS14280

11. oxalosuccinate carboxy-lyase (2-oxoglutarate-forming), EC 1.1.1.42, 4.1.1.-
   H+ + Oxalosuccinate -> CO2 + 2-Oxoglutarate  (cytosol)
   Genes: JCM7686_RS14280

Subsystem: Citrate cycle (TCA cycle)